One subsystem of SRR9220127.asm1 (Gibbons-Lab/2021_microbiome_course_data), a genome-scale metabolic model of an organism or community that the file does not name: 22 reactions and 11 genes.
The model file names no subsystems; reactions are grouped by the subsystem or pathway that their identifiers have in BiGG, VMH, KEGG or MetaCyc, so a group may be only a fragment of its pathway.

1. DATP:uridine 5'-phosphotransferase, EC 2.7.1.48
   DATP + Uridine -> DADP + H+ + UMP  (cytosol)
   Genes: k141_162_2

2. DCMP deaminase, EC 3.5.4.12
   DCMP + H2O + H+ -> DUMP + Ammonium  (cytosol)
   Genes: k141_156_34 or k141_731_7

3. DCTP deaminase, EC 3.5.4.13
   CTP + H2O + H+ -> Ammonium + UTP  (cytosol)
   Genes: k141_691_7

4. RNTR4_2
   Reduced FMN + UTP -> DUTP + FMN C17H19N4O9P + H2O  (cytosol)
   Genes: k141_392_1

5. DUTP:cytidine 5'-phosphotransferase, EC 2.7.1.48
   Cytidine + DUTP <-> CMP + DUDP + H+  (cytosol)
   Genes: k141_162_2

6. DUTP:uridine 5'-phosphotransferase, EC 2.7.1.48
   DUTP + Uridine -> DUDP + H+ + UMP  (cytosol)
   Genes: k141_162_2

7. UTP:cytidine 5'-phosphotransferase, EC 2.7.1.48
   Cytidine + UTP -> CMP + H+ + UDP  (cytosol)
   Genes: k141_162_2

8. UTP:uridine 5'-phosphotransferase, EC 2.7.1.48
   Uridine + UTP -> H+ + UDP + UMP  (cytosol)
   Genes: k141_162_2

9. DGTP:uridine 5'-phosphotransferase, EC 2.7.1.48
   DGTP + Uridine -> DGDP + H+ + UMP  (cytosol)
   Genes: k141_162_2

10. Dihydropyrimidinase, EC 3.5.2.2
   5,6-dihydrouracil + H2O -> N-Carbamoyl-beta-alanine + H+  (cytosol)
   Genes: k141_337_37

11. Beta-ureidopropionase, EC 3.5.1.6
   N-Carbamoyl-beta-alanine + H2O + 2 H+ -> Beta-Alanine + CO2 + Ammonium  (cytosol)
   Genes: k141_304_7

12. DTTP:uridine 5'-phosphotransferase, EC 2.7.1.48
   DTTP + Uridine -> DTDP + H+ + UMP  (cytosol)
   Genes: k141_162_2

13. Pyrimidine-nucleoside phosphorylase (cytosine), EC 2.4.2.2
   Cytosine + Alpha-D-Ribose 1-phosphate <-> Cytidine + Phosphate  (cytosol)
   Genes: k141_137_160

14. DATP:cytidine 5'-phosphotransferase, EC 2.7.1.48
   Cytidine + DATP -> CMP + DADP + H+  (cytosol)
   Genes: k141_162_2

15. DCTP:cytidine 5'-phosphotransferase, EC 2.7.1.48
   Cytidine + DCTP -> CMP + DCDP + H+  (cytosol)
   Genes: k141_162_2

16. DGTP:cytidine 5'-phosphotransferase, EC 2.7.1.48
   Cytidine + DGTP -> CMP + DGDP + H+  (cytosol)
   Genes: k141_162_2

17. DTTP:cytidine 5'-phosphotransferase, EC 2.7.1.48
   Cytidine + DTTP -> CMP + DTDP + H+  (cytosol)
   Genes: k141_162_2

18. ITP:cytidine 5'-phosphotransferase, EC 2.7.1.48
   Cytidine + ITP -> CMP + H+ + IDP  (cytosol)
   Genes: k141_162_2 or k141_691_8

19. Pyruvate kinase(5), EC 2.7.1.40
   H+ + IDP + Phosphoenolpyruvate -> ITP + Pyruvate  (cytosol)
   Genes: k141_538_164 or k141_654_43

20. Uridine kinase (ITP:Uridine), EC 2.7.1.48
   ITP + Uridine -> H+ + IDP + UMP  (cytosol)
   Genes: k141_162_2 or k141_691_8

21. RNTR3_2
   CTP + Reduced FMN -> DCTP + FMN C17H19N4O9P + H2O  (cytosol)
   Genes: k141_392_1

22. DCTP:uridine 5'-phosphotransferase, EC 2.7.1.48
   DCTP + Uridine -> DCDP + H+ + UMP  (cytosol)
   Genes: k141_162_2

Genes: k141_304_7, k141_162_2, k141_156_34, k141_731_7, k141_691_7, k141_337_37, k141_691_8, k141_538_164, k141_654_43, k141_137_160, k141_392_1

Subsystem: Pyrimidine metabolism